1249615.4 (emmamglass/PATHGENN): Starch and sucrose metabolism
Organism: Mycobacterium tuberculosis K
12 reactions and 16 genes.
The model file names no subsystems; reactions are grouped by the subsystem or pathway that their identifiers have in BiGG, VMH, KEGG or MetaCyc, so a group may be only a fragment of its pathway.
Identifiers like mfol:DXT68_14260 are KEGG genes, often of other species, which seem to stand in for this genome's matching genes.

1. D-Glucoside glucohydrolase, EC 3.2.1.21
   D-Glucoside + H2O ⇌ D-Glucose + ROH  (cytosol)
   Genes: mfol:DXT68_14260 or lxy:O159_27230 or mtu:Rv0186

2. Alpha,Alpha-Trehalase (Vacuolar), EC 3.2.1.28
   H2O + TRHL ⇌ 2 D-Glucose  (cytosol)
   Genes: mtu:Rv2006

3. Cellobiose Glucohydrolase, EC 3.2.1.21
   CELB + H2O ⇌ 2 beta-D-Glucose  (cytosol)
   Genes: mfol:DXT68_14260 or lxy:O159_27230 or mtu:Rv0186

4. maltose glucohydrolase, EC 3.2.1.20
   Maltose + H2O ⇌ 2 ALPHA-D-GLUCOSE  (cytosol)
   Genes: dco:SAMEA4475696_1400 or mtu:Rv2471

5. R06088, EC 3.2.1.20, 3.2.1.26, 3.2.1.48
   H2O + Sucrose ⇌ FRUCTOSE + ALPHA-D-GLUCOSE  (cytosol)
   Genes: dco:SAMEA4475696_1400 or mtu:Rv2471

6. Hexokinase, EC 2.7.1.1, 2.7.1.4
   ATP + FRUCTOSE ⇌ ADP + H+ + 6-O-phosphonato-beta-D-fructofuranose  (cytosol)
   Genes: micg:GJV80_01630

7. 1,4-alpha-D-Glucan:orthophosphate alpha-D-glucosyltransferase, EC 2.4.1.1
   Amylose + Glucose-1-phosphate ⇌ Starch + Phosphate  (cytosol)
   Genes: mtu:Rv1328 or mtu:Rv1781c or mlu:Mlut_11750

8. UDP glucuronic epimerase, EC 5.1.3.6
   UDPglucuronate ⇌ UDPgalacturonate  (cytosol)
   Genes: deo:CAY53_10930

9. R06228, EC 3.1.3.12
   Trehalose 6-phosphate + H2O ⇌ TRHL + Phosphate  (cytosol)
   Genes: chn:A605_12045 or miz:BAB75_03510

10. Maltose alpha-D-glucosylmutase, EC 5.4.99.16
   Maltose ⇌ TRHL  (cytosol)
   Genes: mtu:Rv0126

11. Adenosine Diphosphate Glucose Pyrophosphorylase, EC 2.7.7.27
   ATP + Glucose-1-phosphate → ADPglucose + PPi  (cytosol)
   Genes: mtg:MRGA327_07625

12. ATP:alpha-maltose 1-phosphotransferase, EC 2.7.1.175
   ATP + Maltose ⇌ 4-O-alpha-D-glucopyranosyl-1-O-phosphonato-alpha-D-glucopyranose + ADP + H+  (cytosol)
   Genes: mtc:MT0135

Genes: mfol:DXT68_14260, lxy:O159_27230, mtu:Rv0186, dco:SAMEA4475696_1400, mtu:Rv2471, mtu:Rv1328, mtu:Rv1781c, mlu:Mlut_11750, deo:CAY53_10930, micg:GJV80_01630, chn:A605_12045, miz:BAB75_03510, mtu:Rv0126, mtg:MRGA327_07625, mtu:Rv2006, mtc:MT0135